Micrococcus_SEED_model (itsamit/GCM): Primary bile acid biosynthesis
Organism: Micrococcus luteus
3 reactions and 3 genes.
The model file names no subsystems; reactions are grouped by the subsystem or pathway that their identifiers have in BiGG, VMH, KEGG or MetaCyc, so a group may be only a fragment of its pathway.

reaction | equation | compartment | EC | gene rule | PMID
rxn05049_c0: choloyl-CoA hydrolase | H2O + Choloyl-CoA ⇌ CoA + 2 H+ + Cholate | cytosol_0 | 3.1.2.27 | fig|6666666.1000594.peg.579 | -
rxn03289_c0: 3alpha 7alpha 12alpha 24 tetrahydroxy 5beta cholestanoyl CoA NAD plus oxidoreductase | NAD + 3alpha,7alpha,12alpha,24-Tetrahydroxy-5beta-cholestanoyl-CoA ⇌ NADH + H+ + 3alpha,7alpha,12alpha-Trihydroxy-5beta-24-oxocholestanoyl-CoA | cytosol_0 | 1.1.1.35 | fig|6666666.1000594.peg.1243 or fig|6666666.1000594.peg.1985 | -
rxn03287_c0: 3alpha 7alpha 24 trihydroxy 5beta cholestanoyl CoA NAD plus oxidoreductase | NAD + 3alpha,7alpha,24-Trihydroxy-5beta-cholestanoyl-CoA ⇌ NADH + H+ + 3alpha,7alpha-Dihydroxy-5beta-24-oxocholestanoyl-CoA | cytosol_0 | 1.1.1.35 | fig|6666666.1000594.peg.1243 or fig|6666666.1000594.peg.1985 | -

Genes: fig|6666666.1000594.peg.579, fig|6666666.1000594.peg.1243, fig|6666666.1000594.peg.1985